Bifidobacterium bifidum NCIMB 41171 (cgj-tang/MAMBO_MCMC_run): NAD Metabolism
Organism: Bifidobacterium bifidum NCIMB 41171
4 reactions and 6 genes.
The model file names no subsystems; reactions are grouped by the subsystem or pathway that their identifiers have in BiGG, VMH, KEGG or MetaCyc, so a group may be only a fragment of its pathway.

- L-aspartate(1-) + FMN → Reduced FMN + H+ + Iminoaspartate in the cytosol. L-aspartate oxidase (EC 1.4.3.16), encoded by 398513.5.peg.1265.
- ATP + Deamino-NAD+ + L-glutamine + H2O → AMP + L-glutamate(1-) + H+ + NAD+ + Diphosphate in the cytosol. NAD synthase (glutamine-hydrolysing) (EC 6.3.5.1), encoded by 0000000.0.peg.662.
- H2O + Nicotinate D-ribonucleotide → Nicotinate D-ribonucleoside + phosphate in the cytosol. Nicotinate D-ribonucleotide phosphohydrolase (EC 3.1.3.5), encoded by 0000000.0.peg.1565.
- NAD+ + NADPH ⇌ NADH + NADP+ in the cytosol. NAD(P) transhydrogenase (B-specific) (EC 1.6.1.1), encoded by 0000000.0.peg.270 and 0000000.0.peg.271 and 0000000.0.peg.272.